A KEGG organism pathway
Organism: Marinicella algicola (Prokaryotes > Bacteria > other Gammaproteobacteria > Marinicella)
Projected from a reference pathway through KEGG orthologs, so not all of it need apply to this organism.
Only part of this genome's gene assignments is listed here.

Reaction sequence 1 (genes listed for only part of it)
(1) ADP => dADP. Reaction R02017.
(2) dADP <=> dATP. ATP + dADP <=> ADP + dATP (R01137, EC 2.7.4.6). Catalysed by nucleoside-diphosphate kinase: ndk (PN837_017240).
(3) New starting compound: GDP => dGDP. Reaction R02019.
(4) dGDP <=> dGTP. ATP + dGDP <=> ADP + dGTP (R01857, EC 2.7.4.6). Catalysed by nucleoside-diphosphate kinase: ndk.
(5) New starting compound: CDP => dCDP. Reaction R02024.
(6) dCDP <=> dCTP. ATP + dCDP <=> ADP + dCTP (R02326, EC 2.7.4.6). Catalysed by nucleoside-diphosphate kinase: ndk.
(7) New starting compound: UDP <=> dUDP. Reaction R02018.
(8) dUDP <=> dUTP. ATP + dUDP <=> ADP + dUTP (R02331, EC 2.7.4.6). Catalysed by nucleoside-diphosphate kinase: ndk.

Further reactions
- dTDP <=> dTTP. ATP + dTDP <=> ADP + dTTP (R02093, EC 2.7.4.6). Catalysed by nucleoside-diphosphate kinase: ndk.
- ADP <=> ATP. ATP + NDP <=> ADP + Nucleoside triphosphate (R00331, EC 2.7.4.6). Catalysed by nucleoside-diphosphate kinase: ndk.
- GDP <=> GTP. ATP + GDP <=> ADP + GTP (R00330, EC 2.7.4.6). Catalysed by nucleoside-diphosphate kinase: ndk.
- UDP <=> UTP. ATP + UDP <=> ADP + UTP (R00156, EC 2.7.4.6). Catalysed by nucleoside-diphosphate kinase: ndk.
- CTP <=> CDP. ATP + CDP <=> ADP + CTP (R00570, EC 2.7.4.6). Catalysed by nucleoside-diphosphate kinase: ndk.
- dCTP => dUTP. dCTP + H2O <=> dUTP + Ammonia (R02325, EC 3.5.4.13). Catalysed by dCTP deaminase: dcd (PN837_015200).
- dTTP => dTMP. dTTP + H2O <=> dTMP + Diphosphate (R11323, EC 3.6.1.9). Catalysed by nucleoside triphosphate diphosphatase: mazG (PN837_015610).
- ATP => AMP. ATP + H2O <=> AMP + Diphosphate (R00087, EC 3.6.1.9). Catalysed by nucleoside triphosphate diphosphatase: mazG.
- GTP => GMP. GTP + H2O <=> GMP + Diphosphate (R00426, EC 3.6.1.9). Catalysed by nucleoside triphosphate diphosphatase: mazG.
- UTP => UMP. UTP + H2O <=> UMP + Diphosphate (R00662, EC 3.6.1.9). Catalysed by nucleoside triphosphate diphosphatase: mazG.
- CTP => CMP. CTP + H2O <=> CMP + Diphosphate (R00515, EC 3.6.1.9). Catalysed by nucleoside triphosphate diphosphatase: mazG.
- dIDP <=> dITP. ATP + dIDP <=> ADP + dITP (R03530, EC 2.7.4.6). Catalysed by nucleoside-diphosphate kinase: ndk.
- IDP <=> ITP. ATP + IDP <=> ADP + ITP (R00722, EC 2.7.4.6). Catalysed by nucleoside-diphosphate kinase: ndk.

This pathway is Nucleotide metabolism - Marinicella algicola.
KEGG pathway mzw01232
Class: Pathway map
